One subsystem of EMBL GEMs Bacteroides cellulosilyticus WH2, a genome-scale metabolic model of Bacteroides cellulosilyticus WH2: 5 reactions and 7 genes.
The model file names no subsystems; reactions are grouped by the subsystem or pathway that their identifiers have in BiGG, VMH, KEGG or MetaCyc, so a group may be only a fragment of its pathway.

- H+ + D-Lactaldehyde + NADH ⇌ (R)-Propane-1,2-diol + NAD+ in the cytosol. Lacaldehyde reductase (R-propane-1,2-diol forming) (EC 1.1.1.77), encoded by fucO [WP_007214009_1].
- Dihydroxyacetone phosphate → Methylglyoxal + Phosphate in the cytosol. Methylglyoxal synthase (EC 4.2.3.3), encoded by INE78_RS09950 [WP_007210287_1] or WP_007218543.1 (can also be spontaneous).
- H+ + Methylglyoxal + NADPH → Acetol + NADP+ in the cytosol. Aldose reductase (methylglyoxal) (EC 1.1.1.-), encoded by WP_029429015.1.
- Reduced glutathione + Methylglyoxal → (R)-S-Lactoylglutathione in the cytosol. Lactoylglutathione lyase (EC 4.4.1.5), encoded by WP_029427591.1.
- H2O + (R)-S-Lactoylglutathione → Reduced glutathione + H+ + D-Lactate in the cytosol. Hydroxyacylglutathione hydrolase (EC 3.1.2.6), encoded by INE78_RS15295 [WP_025833002_1] or WP_029426752.1.

Genes: WP_029429015.1, INE78_RS15295, WP_029426752.1, fucO, WP_029427591.1, INE78_RS09950, WP_007218543.1

Subsystem: Methylglyoxal Metabolism